Pathway: Propanoate metabolism - Acidovorax carolinensis NA3
KEGG pathway acin00640
Organism: Acidovorax carolinensis NA3 (Prokaryotes > Bacteria > Betaproteobacteria > Acidovorax)
The steps and any description are KEGG's general ones. This genome's genes are matched to them by orthology.
Class: Metabolism > Carbohydrate metabolism

[Reactions]
- Propanoyl-CoA <=> Propenoyl-CoA. Electron-transferring flavoprotein + Propanoyl-CoA <=> Reduced electron-transferring flavoprotein + Propenoyl-CoA (R04432, EC 1.3.8.1). Catalysed by butyryl-CoA dehydrogenase: CBP34_16620.
- Propenoyl-CoA <=> 3-Hydroxypropionyl-CoA. 3-Hydroxypropionyl-CoA <=> Propenoyl-CoA + H2O (R03045, EC 4.2.1.17). Catalysed by enoyl-CoA hydratase: CBP34_03565.
- 3-Oxopropanoate => Acetyl-CoA. 3-Oxopropanoate + CoA + NAD+ <=> Acetyl-CoA + CO2 + NADH + H+ (R00705, EC 1.2.1.18, 1.2.1.27). Catalysed by malonate-semialdehyde dehydrogenase (acetylating) / methylmalonate-semialdehyde dehydrogenase: CBP34_09090, CBP34_12925.
- 3-Oxopropanoate => Acetyl-CoA. 3-Oxopropanoate + CoA + NADP+ <=> Acetyl-CoA + CO2 + NADPH + H+ (R00706, EC 1.2.1.18). Catalysed by malonate-semialdehyde dehydrogenase (acetylating) / methylmalonate-semialdehyde dehydrogenase: CBP34_09090, CBP34_12925.
- Propanoyl-CoA => (S)-Methylmalonyl-CoA. ATP + Propanoyl-CoA + HCO3- <=> ADP + Orthophosphate + (S)-Methylmalonyl-CoA (R01859, EC 6.4.1.3). Catalysed by propionyl-CoA carboxylase alpha subunit: CBP34_09325.
- (R)-Methylmalonyl-CoA <=> Succinyl-CoA (R00833, EC 5.4.99.2). Catalysed by methylmalonyl-CoA mutase: CBP34_09310.
- (Z)-But-2-ene-1,2,3-tricarboxylate <=> (2S,3R)-3-Hydroxybutane-1,2,3-tricarboxylate. (2S,3R)-3-Hydroxybutane-1,2,3-tricarboxylate <=> (Z)-But-2-ene-1,2,3-tricarboxylate + H2O (R04425, EC 4.2.1.99). Catalysed by aconitate hydratase 2 / 2-methylisocitrate dehydratase: CBP34_06110.
- Propanoyl-CoA <=> Propionyladenylate. Propionyladenylate + CoA <=> AMP + Propanoyl-CoA (R00926, EC 6.2.1.1, 6.2.1.17). Catalysed by acetyl-CoA synthetase: CBP34_07435; propionyl-CoA synthetase: CBP34_09730.
- Propionyladenylate <=> Propanoate. ATP + Propanoate <=> Diphosphate + Propionyladenylate (R01354, EC 6.2.1.1, 6.2.1.17). Catalysed by acetyl-CoA synthetase: CBP34_07435; propionyl-CoA synthetase: CBP34_09730.
- Enzyme N6-(dihydrolipoyl)lysine => Enzyme N6-(lipoyl)lysine. Enzyme N6-(dihydrolipoyl)lysine + NAD+ <=> Enzyme N6-(lipoyl)lysine + NADH + H+ (R07618, EC 1.8.1.4). Catalysed by dihydrolipoyl dehydrogenase: CBP34_08735, CBP34_10030.
- Propanoate <=> Propanoyl phosphate. ATP + Propanoate <=> ADP + Propanoyl phosphate (R01353, EC 2.7.2.1). Catalysed by acetate kinase: CBP34_17995, CBP34_07110.
- 3-Oxopropanoate <=> beta-Alanine. L-Alanine + 3-Oxopropanoate <=> Pyruvate + beta-Alanine (R00907, EC 2.6.1.18). Catalysed by beta-alanine--pyruvate transaminase: CBP34_19015.
- Acetyl-CoA => Malonyl-CoA. ATP + Acetyl-CoA + HCO3- <=> ADP + Orthophosphate + Malonyl-CoA (R00742, EC 6.4.1.2). Catalysed by acetyl-CoA carboxylase carboxyl transferase subunit alpha: CBP34_06415; acetyl-CoA carboxylase carboxyl transferase subunit beta: CBP34_14255; acetyl-CoA carboxylase biotin carboxyl carrier protein: CBP34_03475.
- Malonyl-CoA => Acetyl-CoA. Malonyl-CoA <=> Acetyl-CoA + CO2 (R00233, EC 4.1.1.9). Catalysed by malonyl-CoA decarboxylase: CBP34_07480.
- (S)-Methylmalonate semialdehyde => Propanoyl-CoA. (S)-Methylmalonate semialdehyde + CoA + NAD+ <=> Propanoyl-CoA + CO2 + NADH + H+ (R00935, EC 1.2.1.27). Catalysed by malonate-semialdehyde dehydrogenase (acetylating) / methylmalonate-semialdehyde dehydrogenase: CBP34_09090, CBP34_12925.
- Succinate <=> Succinyl-CoA. ATP + Succinate + CoA <=> ADP + Orthophosphate + Succinyl-CoA (R00405, EC 6.2.1.5). Catalysed by succinyl-CoA synthetase alpha subunit: CBP34_18565; succinyl-CoA synthetase beta subunit: CBP34_18560.
- Methylglyoxal => Hydroxyacetone. Methylglyoxal + NADPH + H+ <=> Hydroxyacetone + NADP+ (R02528, EC 1.1.1.-). Catalysed by NADP-dependent alcohol dehydrogenase: CBP34_01865.
